One subsystem of model_carveme (Halo-GEM), a genome-scale metabolic model of an organism that the file does not name: 3 reactions and 3 genes.
The model file names no subsystems; reactions are grouped by the subsystem or pathway that their identifiers have in BiGG, VMH, KEGG or MetaCyc, so a group may be only a fragment of its pathway.

- CMP + CTP <=> 2 CDP in the cytosol. Adenylate kinase, encoded by G_g1134.
- CTP + DCMP <=> CDP + DCDP in the cytosol. Adenylate kinase, encoded by G_g1134.
- ATP + H+ + Sulfate => Adenosine 5'-phosphosulfate + Diphosphate in the cytosol. Sulfate adenylyltransferase (EC 2.7.7.4), encoded by G_g0469 and G_g0550.

Subsystem: Nucleotides